Methane metabolism - Polaribacter sp. MED152
KEGG pathway pom00680
Organism: Polaribacter sp. MED152 (Prokaryotes > Bacteria > Bacteroidota > Polaribacter)
Projected from a reference pathway through KEGG orthologs, so not all of it need apply to this organism.
Class: Metabolism > Energy metabolism

## Serine biosynthesis, glycerate-3P => serine (module M00020, partly present)
1) 3-Phospho-D-glycerate => 3-Phosphonooxypyruvate. 3-Phospho-D-glycerate + NAD+ <=> 3-Phosphonooxypyruvate + NADH + H+ (R01513, EC 1.1.1.95). Catalysed by D-3-phosphoglycerate dehydrogenase / 2-oxoglutarate reductase: MED152_12744, MED152_08850, serA (MED152_01505).
2) 3-Phosphonooxypyruvate => O-Phospho-L-serine. O-Phospho-L-serine + 2-Oxoglutarate <=> 3-Phosphonooxypyruvate + L-Glutamate (R04173, EC 2.6.1.52). Catalysed by phosphoserine aminotransferase: serC (MED152_01510).
3) O-Phospho-L-serine => L-Serine. Reaction R00582. No gene is listed for this step.

## Formaldehyde assimilation, xylulose monophosphate pathway (module M00344, partly present)
1) Formaldehyde => Glycerone. Reaction R01440. No gene is listed for this step.
2) Glycerone => Glycerone phosphate. Reaction R01011. No gene is listed for this step.
3) Glycerone phosphate <=> D-Fructose 1,6-bisphosphate. D-Fructose 1,6-bisphosphate <=> Glycerone phosphate + D-Glyceraldehyde 3-phosphate (R01068, EC 4.1.2.13). Catalysed by fructose-bisphosphate aldolase, class II: MED152_11119.
4) D-Fructose 1,6-bisphosphate => D-Fructose 6-phosphate. D-Fructose 1,6-bisphosphate + H2O <=> D-Fructose 6-phosphate + Orthophosphate (R00762, EC 3.1.3.11). Catalysed by fructose-1,6-bisphosphatase I: fbp (MED152_07775).

## Further reactions
- Glycine => L-Serine. 5,10-Methylenetetrahydrofolate + Glycine + H2O <=> Tetrahydrofolate + L-Serine (R00945, EC 2.1.2.1). Catalysed by glycine hydroxymethyltransferase: glyA (MED152_02965).
- 2-Phospho-D-glycerate <=> Phosphoenolpyruvate. 2-Phospho-D-glycerate <=> Phosphoenolpyruvate + H2O (R00658, EC 4.2.1.11). Catalysed by enolase 1/2/3: eno (MED152_12624).
- Phosphoenolpyruvate => Oxaloacetate. Orthophosphate + Oxaloacetate <=> H2O + Phosphoenolpyruvate + CO2 (R00345, EC 4.1.1.31). Catalysed by phosphoenolpyruvate carboxylase: ppc (MED152_09950).
- Oxaloacetate => (S)-Malate. (S)-Malate + NAD+ <=> Oxaloacetate + NADH + H+ (R00342, EC 1.1.1.37). Catalysed by malate dehydrogenase: mdh (MED152_12129).
- Coenzyme M 7-mercaptoheptanoylthreonine-phosphate heterodisulfide => Coenzyme B + Coenzyme M. Coenzyme M 7-mercaptoheptanoylthreonine-phosphate heterodisulfide + Dihydromethanophenazine <=> Coenzyme B + Coenzyme M + Methanophenazine (R04540, EC 1.8.98.1). Catalysed by heterodisulfide reductase subunit D: MED152_03265.
- Acetate <=> Acetyl phosphate. ATP + Acetate <=> ADP + Acetyl phosphate (R00315, EC 2.7.2.1). Catalysed by acetate kinase: ackA (MED152_00550).
- Acetyl phosphate <=> Acetyl-CoA. Acetyl-CoA + Orthophosphate <=> CoA + Acetyl phosphate (R00230, EC 2.3.1.8). Catalysed by phosphate acetyltransferase: pta (MED152_00555).
- Acetate <=> Acetyl-CoA. ATP + Acetate + CoA <=> AMP + Diphosphate + Acetyl-CoA (R00235, EC 6.2.1.1). Catalysed by acetyl-CoA synthetase: acs (MED152_13179).
- (2R)-3-Sulfolactate => 3-Sulfopyruvate. (2R)-3-Sulfolactate + NAD+ <=> 3-Sulfopyruvate + NADH + H+ (R07136, EC 1.1.1.37). Catalysed by malate dehydrogenase: mdh.
- D-Fructose 6-phosphate => D-Fructose 1,6-bisphosphate. ATP + D-Fructose 6-phosphate <=> ADP + D-Fructose 1,6-bisphosphate (R00756, EC 2.7.1.11). Catalysed by 6-phosphofructokinase 1: pfkA (MED152_03300).
- L-Serine => 5,10-Methylenetetrahydromethanopterin. L-Serine + 5,6,7,8-Tetrahydromethanopterin <=> 5,10-Methylenetetrahydromethanopterin + Glycine + H2O (R09099, EC 2.1.2.1). Catalysed by glycine hydroxymethyltransferase: glyA.
- 2-Phospho-D-glycerate <=> 3-Phospho-D-glycerate (R01518, EC 5.4.2.11, 5.4.2.12). Catalysed by 2,3-bisphosphoglycerate-dependent phosphoglycerate mutase: MED152_01835; 2,3-bisphosphoglycerate-independent phosphoglycerate mutase: pgmI (MED152_07615).
